Carotenoid biosynthesis in Leptospira borgpetersenii serovar Hardjo-bovis str. L550
Subsystem of 355276.3 (emmamglass/PATHGENN), a genome-scale metabolic model of Leptospira borgpetersenii serovar Hardjo-bovis str. L550. It holds 3 reactions and 1 gene.
The model file names no subsystems; reactions are grouped by the subsystem or pathway that their identifiers have in BiGG, VMH, KEGG or MetaCyc, so a group may be only a fragment of its pathway.
Gene identifiers with a prefix, such as lep:Lepto7376_3648, appear to be sequence matches in KEGG and can belong to other species.

1. rxn07372 (rxn07372_c)
   gamma-Carotene => Chlorobactene + 4 H+  (cytosol)
   Genes: lep:Lepto7376_3648

2. rxn07647 (rxn07647_c)
   beta-Carotene => beta-Isorenieratene + 4 H+  (cytosol)
   Genes: lep:Lepto7376_3648

3. rxn07648 (rxn07648_c)
   beta-Isorenieratene => 4 H+ + Isorenieratene  (cytosol)
   Genes: lep:Lepto7376_3648